One subsystem of AGORA2 Escherichia coli P0302308 5, a genome-scale metabolic model of Escherichia coli P0302308 5, version 2.01: 27 reactions and 23 genes.

reaction | equation | compartment | EC | gene rule | PMID
5-dehydro-D-gluconate reductase | 5-Dehydro-D-gluconate + proton + Nicotinamide adenine dinucleotide phosphate - reduced <=> D-gluconate + Nicotinamide adenine dinucleotide phosphate | cytosol | 1.1.1.69 | - | -
gluconokinase | ATP + D-gluconate => 6-Phospho-D-gluconate + ADP + proton | cytosol | 2.7.1.12 | ECP03023085_RS20590 | -
6-phosphogluconate dehydratase | 6-Phospho-D-gluconate => 2-Dehydro-3-deoxy-D-gluconate 6-phosphate + Water | cytosol | 4.2.1.12 | 1116157.3.2298_2.peg | -
2-dehydro-3-deoxy-phosphogluconate aldolase | 2-Dehydro-3-deoxy-D-gluconate 6-phosphate => Glyceraldehyde 3-phosphate + Pyruvate | cytosol | 4.1.2.14 | - | -
2-Deoxy-D-ribose-5-phosphate acetaldehyde-lyase | 2-deoxy-D-ribose 5-phosphate(2-) <=> Acetaldehyde + Glyceraldehyde 3-phosphate | cytosol | 4.1.2.4 | ECP03023085_RS26130 | -
Transaldolase | Glyceraldehyde 3-phosphate + Sedoheptulose 7-phosphate <=> D-Erythrose 4-phosphate + D-Fructose 6-phosphate | cytosol | 2.2.1.2 | 1116157.3.267_41.peg or 1116157.3.2965_41.peg | -
Sedoheptulose 1,7-bisphosphate D-glyceraldehyde-3-phosphate-lyase | Sedoheptulose 1,7-bisphosphate <=> Dihydroxyacetone phosphate + D-Erythrose 4-phosphate | cytosol | 4.1.2.13 | ECP03023085_RS17765 or ECP03023085_RS13120 | -
Transketolase | D-Erythrose 4-phosphate + D-xylulose 5-phosphate(2-) <=> D-Fructose 6-phosphate + Glyceraldehyde 3-phosphate | cytosol | 2.2.1.1 | 1116157.3.2966_42.peg or 1116157.3.3531_42.peg | -
Transketolase | alpha-D-Ribose 5-phosphate + D-xylulose 5-phosphate(2-) <=> Glyceraldehyde 3-phosphate + Sedoheptulose 7-phosphate | cytosol | 2.2.1.1 | 1116157.3.2966_42.peg or 1116157.3.3531_42.peg | -
ATPSedoheptulose 7-phosphate 1-phosphotransferase | ATP + Sedoheptulose 7-phosphate => ADP + proton + Sedoheptulose 1,7-bisphosphate | cytosol | 2.7.1.11 | ECP03023085_RS23170 | -
Phosphogluconate Dehydrogenase | 6-Phospho-D-gluconate + Nicotinamide adenine dinucleotide phosphate => Carbon dioxide + Nicotinamide adenine dinucleotide phosphate - reduced + D-ribulose 5-phosphate(2-) | cytosol | 1.1.1.351, 1.1.1.44 | 1116157.3.2513_18.peg | -
Ribulose 5-Phosphate 3-Epimerase | D-ribulose 5-phosphate(2-) <=> D-xylulose 5-phosphate(2-) | cytosol | 5.1.3.1 | ECP03023085_RS20325 | -
Ribose-5-Phosphate Isomerase | alpha-D-Ribose 5-phosphate <=> D-ribulose 5-phosphate(2-) | cytosol | 5.3.1.6 | 1116157.3.4812_40.peg | -
Deoxyribokinase | ATP + 2-deoxy-D-ribose => 2-deoxy-D-ribose 5-phosphate(2-) + ADP + proton | cytosol | 2.7.1.15 | ECP03023085_RS22470 or ECP03023085_RS25585 | -
2-Deoxy-D-Ribose 1-Phosphate 1, 5-Phosphomutase Ec:5.4.2.7 | 2-Deoxy-D-ribose 1-phosphate <=> 2-deoxy-D-ribose 5-phosphate(2-) | cytosol | 5.4.2.7 | ECP03023085_RS26140 | -
glucose 6-phosphate dehydrogenase | D-Glucose 6-phosphate + Nicotinamide adenine dinucleotide phosphate => 6-phospho-D-glucono-1,5-lactone + proton + Nicotinamide adenine dinucleotide phosphate - reduced | cytosol | - | ECP03023085_RS11735 | -
6-Phosphogluconolactonase | 6-phospho-D-glucono-1,5-lactone + Water => 6-Phospho-D-gluconate + proton | cytosol | 3.1.1.31 | 1116157.3.1084_32.peg | -
Glucose dehydrogenase (ubiquinone-8 as acceptor), periplasmatic | D-glucose [periplasm] + Water [periplasm] + Ubiquinone-8 [cytosol] => D-gluconate [periplasm] + proton [periplasm] + Ubiquinol-8 [cytosol] | several | - | - | -
beta-D-Glucose:quinone 1-oxoreductase (menaquinone) | beta D-glucose + Menaquinone 8 <=> Gluconolactone + Menaquinol 8 | cytosol | - | 1116157.3.387_17.peg | -
beta-D-Glucose:quinone 1-oxoreductase (ubiquinone), irreversible | beta D-glucose + Ubiquinone-8 => Gluconolactone + Ubiquinol-8 | cytosol | - | 1116157.3.387_17.peg | -
L-idonate 5-dehydrogenase | 5-Dehydro-D-gluconate + proton + Nicotinamide adenine dinucleotide - reduced <=> L-Idonate + Nicotinamide adenine dinucleotide | cytosol | 1.1.1.264 | - | -
Phosphopentomutase | alpha-D-Ribose 1-phosphate <=> alpha-D-Ribose 5-phosphate | cytosol | 5.4.2.-, 5.4.2.2, 5.4.2.7 | ECP03023085_RS26140 | -
Phosphoribosylpyrophosphate Synthetase | ATP + alpha-D-Ribose 5-phosphate <=> AMP + proton + 5-Phospho-alpha-D-ribose 1-diphosphate | cytosol | 2.7.6.1 | ECP03023085_RS08455 | -
Ribokinase | ATP + D-ribose => ADP + proton + alpha-D-Ribose 5-phosphate | cytosol | 2.7.1.15 | ECP03023085_RS25585 or ECP03023085_RS22470 | -
D-Ribulokinase | ATP + D-ribulose => ADP + proton + D-ribulose 5-phosphate(2-) | cytosol | 2.7.1.47 | ECP03023085_RS01690 or ECP03023085_RS17060 | -
L-ribulokinase (L-ribulose) | ATP + L-Ribulose => ADP + proton + L-Ribulose 5-phosphate | cytosol | 2.7.1.16 | ECP03023085_RS01690 | -
Xylulokinase | ATP + D-xylulose => ADP + proton + D-xylulose 5-phosphate(2-) | cytosol | 2.7.1.17 | ECP03023085_RS21425 | -

Genes: ECP03023085_RS22470, ECP03023085_RS25585, ECP03023085_RS26130, 1116157.3.2298_2.peg, ECP03023085_RS17765, ECP03023085_RS13120, ECP03023085_RS11735, 1116157.3.2513_18.peg, ECP03023085_RS20590, 1116157.3.387_17.peg, ECP03023085_RS23170, 1116157.3.1084_32.peg, ECP03023085_RS26140, ECP03023085_RS08455, ECP03023085_RS01690, ECP03023085_RS17060, ECP03023085_RS20325, 1116157.3.4812_40.peg, 1116157.3.267_41.peg, 1116157.3.2965_41.peg, 1116157.3.2966_42.peg, 1116157.3.3531_42.peg, ECP03023085_RS21425

Subsystem: Pentose phosphate pathway